LPlantarum (Anna-cell/mimeco): pyridoxal 5'-phosphate biosynthesis I
Organism: an organism or community that the file does not name
4 reactions and 3 genes.

- H2O + NAD + D-Erythrose4-phosphate <=> 2 H+ + NADH + 4-Phosphoerythronate in the cytosol. D-erythrose 4-phosphate:NAD+ oxidoreductase (EC 1.2.1.72), encoded by WP_003643974.1.
- 2-Oxoglutarate + phosphoserine <=> L-Glutamate + 3-Phosphonooxypyruvate in the cytosol. 3-Phosphoserine:2-oxoglutarate aminotransferase (EC 2.6.1.52), encoded by WP_003641796.1.
- 2-Oxoglutarate + 4-(Phosphonooxy)-threonine <=> L-Glutamate + 2-Oxo-3-hydroxy-4-phosphobutanoate in the cytosol. O-Phospho-4-hydroxy-L-threonine:2-oxoglutarate aminotransferase (EC 2.6.1.52), encoded by WP_003641796.1.
- H+ + Pyruvate + Glyceraldehyde3-phosphate => CO2 + 1-deoxy-D-xylulose5-phosphate in the cytosol. 1-Deoxy-D-xylulose-5-phosphate pyruvate-lyase (carboxylating) (EC 2.2.1.7, 4.1.3.37), encoded by WP_013355797.1.